Atrazine degradation in Klebsiella pneumoniae subsp. pneumoniae (strain HS11286)
Subsystem of Path2Models BMID000000141062, a genome-scale metabolic model of Klebsiella pneumoniae subsp. pneumoniae (strain HS11286). It holds 3 reactions and 4 genes.
The model assigns no subsystems; reactions are grouped by the KEGG pathway of their KEGG reaction, so a group may be only a fragment of its pathway. Arrows are two-way because the pipeline did not curate directions.

- 2 H(+) + urea + H2O <-> CO(2) + 2 NH4(+) in the intracellular. Urea amidohydrolase (EC 3.5.1.5), encoded by KPHS_45960 or KPHS_45970 or KPHS_45980.
- H2O + 4-amino-6-chloro-1,3,5-triazin-2-ol <-> 2 H(+) + ammelide + Cl(-) in the intracellular. 4-(ethylamino)-2-hydroxy-6-(isopropylamino)-1,3,5-triazine ethylaminohydrolase (EC 3.5.99.3), encoded by KPHS_30150.
- H(+) + 4-ethylamino-6-isopropylamino-1,3,5-triazin-2-ol + H2O <-> N-isopropylammelide + ethylamine in the intracellular. 4-(Ethylamino)-2-hydroxy-6-(isopropylamino)-1,3,5-triazine ethylaminohydrolase (EC 3.5.99.3), encoded by KPHS_30150.

Genes: KPHS_45960, KPHS_45970, KPHS_45980, KPHS_30150